# Cardiolipin Biosynthesis CL(14:0/a-17:0/i-21:0/22:0) (SMP0202887, PW204580)

Organism: Homo sapiens
Category: Metabolite Pathway / Metabolic

## Reactions among these elements
1. Dihydroxyacetone phosphate + NADH => Glycerol 3-phosphate + NAD; catalysed by Glycerol-3-phosphate dehydrogenase [NAD(+)], cytoplasmic (GPD1)
2. Tetradecanoyl-CoA  + Glycerol 3-phosphate => Coenzyme A + LysoPA(14:0/0:0); catalysed by Glycerol-3-phosphate acyltransferase (GPAM), glycerol-3-phosphate acyltransferase

## Proteins
Glycerol-3-phosphate dehydrogenase [NAD(+)], cytoplasmic (GPD1, P21695); 1-Acyl-sn-glycerol-3-phosphate acyltransferase epsilon (AGPAT5, Q9NUQ2); Phosphatidate cytidylyltransferase 2 (CDS2, O95674); CDP-diacylglycerol--glycerol-3-phosphate 3-phosphatidyltransferase, mitochondrial (PGS1, Q32NB8); Phosphatidylglycerophosphatase and protein-tyrosine phosphatase 1 (PTPMT1, Q8WUK0); Glycerol-3-phosphate acyltransferase

## Genes in the diagram
GPAM

## Metabolites
Anteisoheptadecanoyl-CoA; Coenzyme A; Cytidine monophosphate; Cytidine triphosphate; Dihydroxyacetone phosphate; Glycerol 3-phosphate; Hydrogen Ion; LysoPA(14:0/0:0); NAD; NADH; PG(16:0/16:0); Phosphate; Pyrophosphate; Tetradecanoyl-CoA ; Water

## Summary
Cardiolipin (CL) is an important component of the inner mitochondrial membrane where it constitutes about 20% of the total lipid composition. It is essential for the optimal function of numerous enzymes that are involved in mitochondrial energy metabolism (Wikipedia). Cardiolipin biosynthesis occurs mainly in the mitochondria, but there also exists an alternative synthesis route for CDP-diacylglycerol that takes place in the endoplasmic reticulum. This second route may supplement this pathway. All membrane-localized enzymes are coloured dark green in the image. First, dihydroxyacetone phosphate (or glycerone phosphate) from glycolysis is used by the cytosolic enzyme glycerol-3-phosphate dehydrogenase [NAD(+)] to synthesize sn-glycerol 3-phosphate. Second, the mitochondrial outer membrane enzyme glycerol-3-phosphate acyltransferase esterifies an acyl-group to the sn-1 position of sn-glycerol 3-phosphate to form 1-acyl-sn-glycerol 3-phosphate (lysophosphatidic acid or LPA). Third, the enzyme 1-acyl-sn-glycerol-3-phosphate acyltransferase converts LPA into phosphatidic acid (PA or 1,2-diacyl-sn-glycerol 3-phosphate) by esterifying an acyl-group to the sn-2 position of the glycerol backbone. PA is then transferred to the inner mitochondrial membrane to continue cardiolipin synthesis. Fourth, magnesium-dependent phosphatidate cytidylyltransferase catalyzes the conversion of PA into CDP-diacylglycerol. Fifth, CDP-diacylglycerol--glycerol-3-phosphate 3-phosphatidyltransferase synthesizes phosphatidylglycerophosphate (PGP). Sixth, phosphatidylglycerophosphatase and protein-tyrosine phosphatase dephosphorylates PGP to form phosphatidylglycerol (PG). Last, cardiolipin synthase catalyzes the synthesis of cardiolipin by transferring a phosphatidyl group from a second CDP-diacylglycerol to PG. It requires a divalent metal cation cofactor.

## References
PMID 16678169, PMID 21173190, PMID 22409430, PMID 18238778, PMID 16460752, PMID 24549054, PMID 7772607, PMID 14702039, PMID 17974005